Cardiolipin Biosynthesis CL(12:0/a-13:0/i-14:0/19:0) (SMP0191949)

Organism: Homo sapiens
Category: Metabolite Pathway / Metabolic

Summary:
Cardiolipin (CL) is an important component of the inner mitochondrial membrane where it constitutes about 20% of the total lipid composition. It is essential for the optimal function of numerous enzymes that are involved in mitochondrial energy metabolism (Wikipedia). Cardiolipin biosynthesis occurs mainly in the mitochondria, but there also exists an alternative synthesis route for CDP-diacylglycerol that takes place in the endoplasmic reticulum. This second route may supplement this pathway. All membrane-localized enzymes are coloured dark green in the image. First, dihydroxyacetone phosphate (or glycerone phosphate) from glycolysis is used by the cytosolic enzyme glycerol-3-phosphate dehydrogenase [NAD(+)] to synthesize sn-glycerol 3-phosphate. Second, the mitochondrial outer membrane enzyme glycerol-3-phosphate acyltransferase esterifies an acyl-group to the sn-1 position of sn-glycerol 3-phosphate to form 1-acyl-sn-glycerol 3-phosphate (lysophosphatidic acid or LPA). Third, the enzyme 1-acyl-sn-glycerol-3-phosphate acyltransferase converts LPA into phosphatidic acid (PA or 1,2-diacyl-sn-glycerol 3-phosphate) by esterifying an acyl-group to the sn-2 position of the glycerol backbone. PA is then transferred to the inner mitochondrial membrane to continue cardiolipin synthesis. Fourth, magnesium-dependent phosphatidate cytidylyltransferase catalyzes the conversion of PA into CDP-diacylglycerol. Fifth, CDP-diacylglycerol--glycerol-3-phosphate 3-phosphatidyltransferase synthesizes phosphatidylglycerophosphate (PGP). Sixth, phosphatidylglycerophosphatase and protein-tyrosine phosphatase dephosphorylates PGP to form phosphatidylglycerol (PG). Last, cardiolipin synthase catalyzes the synthesis of cardiolipin by transferring a phosphatidyl group from a second CDP-diacylglycerol to PG. It requires a divalent metal cation cofactor.

Proteins:
Glycerol-3-phosphate dehydrogenase [NAD(+)], cytoplasmic (GPD1, P21695); 1-Acyl-sn-glycerol-3-phosphate acyltransferase epsilon (AGPAT5, Q9NUQ2); Phosphatidate cytidylyltransferase 2 (CDS2, O95674); CDP-diacylglycerol--glycerol-3-phosphate 3-phosphatidyltransferase, mitochondrial (PGS1, Q32NB8); Phosphatidylglycerophosphatase and protein-tyrosine phosphatase 1 (PTPMT1, Q8WUK0); Cardiolipin synthase (CRLS1, Q9UJA2); Glycerol-3-phosphate acyltransferase

Genes in the diagram:
GPAM

Metabolites:
Anteisotridecanoyl-CoA; Coenzyme A; Cytidine monophosphate; Cytidine triphosphate; Dihydroxyacetone phosphate; Glycerol 3-phosphate; Hydrogen Ion; Lauroyl-CoA; LysoPA(12:0/0:0); NAD; NADH; PG(16:0/16:0); Phosphate; Pyrophosphate; Water

Reactions among these elements:
1. Dihydroxyacetone phosphate + NADH => Glycerol 3-phosphate + NAD; enzyme: Glycerol-3-phosphate dehydrogenase [NAD(+)], cytoplasmic (GPD1)
2. Lauroyl-CoA + Glycerol 3-phosphate => Coenzyme A + LysoPA(12:0/0:0); enzyme: Glycerol-3-phosphate acyltransferase (GPAM), glycerol-3-phosphate acyltransferase

References:
PMID 16678169, PMID 21173190, PMID 22409430, PMID 16460752, PMID 24549054, PMID 7772607, PMID 14702039, PMID 17974005